# Selenocompound metabolism - Klebsiella pneumoniae subsp. pneumoniae KPR0928
KEGG pathway kpq00450
Organism: Klebsiella pneumoniae subsp. pneumoniae KPR0928 (Prokaryotes > Bacteria > Enterobacteria > Klebsiella)
Genes are placed on KEGG's reference pathway by orthology. The organism may not use every step.
Class: Metabolism > Metabolism of other amino acids

Reactions:
- L-Selenocysteine => L-Alanine + Hydrogen selenide. L-Selenocysteine + Reduced acceptor <=> Hydrogen selenide + L-Alanine + Acceptor (R03599, EC 4.4.1.16). Catalysed by cysteine desulfurase / selenocysteine lyase: KPR0928_15375.
- Hydrogen selenide => Selenophosphoric acid. ATP + Hydrogen selenide + H2O <=> AMP + Selenophosphoric acid + Orthophosphate (R03595, EC 2.7.9.3). Catalysed by selenide, water dikinase: KPR0928_10605.
- L-Seryl-tRNA(Sec) + Selenophosphoric acid => L-Selenocysteinyl-tRNA(Sec). L-Seryl-tRNA(Sec) + Selenophosphoric acid <=> L-Selenocysteinyl-tRNA(Sec) + Orthophosphate (R08219, EC 2.9.1.1). Catalysed by L-seryl-tRNA(Ser) seleniumtransferase: KPR0928_02495, KPR0928_24890.
- Selenate => Adenylyl selenate. ATP + Selenate <=> Diphosphate + Adenylyl selenate (R04929, EC 2.7.7.4). Catalysed by sulfate adenylyltransferase subunit 1: cysN (KPR0928_20345); sulfate adenylyltransferase subunit 2: KPR0928_20350.
- Se-Methyl-L-selenocysteine => Methaneselenol. Se-Methyl-L-selenocysteine + H2O <=> Pyruvate + Ammonia + Methaneselenol (R09366, EC 4.4.1.1). Catalysed by cystathionine gamma-lyase: KPR0928_22110.
- L-Selenocysteine => L-Selenocystathionine. O-Phosphorylhomoserine + L-Selenocysteine <=> L-Selenocystathionine + Orthophosphate (R04944, EC 2.5.1.48). Catalysed by cystathionine gamma-synthase: KPR0928_00440.
- L-Selenocystathionine => Selenohomocysteine. L-Selenocystathionine + H2O <=> Selenohomocysteine + Ammonia + Pyruvate (R04941, EC 4.4.1.13). Catalysed by cysteine-S-conjugate beta-lyase: KPR0928_22200; cysteine-S-conjugate beta-lyase: KPR0928_12085.
- Selenohomocysteine => L-Selenomethionine. Selenohomocysteine + 5-Methyltetrahydropteroyltri-L-glutamate <=> L-Selenomethionine + Tetrahydropteroyltri-L-glutamate (R09365, EC 2.1.1.13, 2.1.1.14). Catalysed by 5-methyltetrahydrofolate--homocysteine methyltransferase: metH (KPR0928_01280); 5-methyltetrahydropteroyltriglutamate--homocysteine methyltransferase: KPR0928_00915, KPR0928_15465.
- L-Selenomethionine => Methaneselenol. L-Selenomethionine + H2O <=> Methaneselenol + Ammonia + 2-Oxobutanoate (R04770, EC 4.4.1.1). Catalysed by cystathionine gamma-lyase: KPR0928_22110.
- L-Selenomethionine => Selenomethionyl-tRNA(Met). ATP + L-Selenomethionine + tRNA(Met) <=> AMP + Diphosphate + Selenomethionyl-tRNA(Met) (R04773, EC 6.1.1.10). Catalysed by methionyl-tRNA synthetase: metG (KPR0928_17710).
- L-Selenocysteine => L-Selenocystathionine. O-Succinyl-L-homoserine + L-Selenocysteine <=> L-Selenocystathionine + Succinate (R04946, EC 2.5.1.48). Catalysed by cystathionine gamma-synthase: KPR0928_00440.
- Selenate => Selenite. Selenite + H2O + Ferricytochrome c <=> Selenate + Ferrocytochrome c (R07229, EC 1.97.1.9). Catalysed by Tat-targeted selenate reductase subunit YnfE: KPR0928_12435.
- Selenite => Hydrogen selenide. Hydrogen selenide + 3 NADP+ + 3 H2O <=> Selenite + 3 NADPH + 5 H+ (R03596, EC 1.8.1.9). Catalysed by thioredoxin reductase (NADPH): KPR0928_08925.
- Methylselenic acid => Methaneselenol. 2 NADPH + 2 H+ + Methylselenic acid <=> 2 NADP+ + 2 H2O + Methaneselenol (R09372, EC 1.8.1.9). Catalysed by thioredoxin reductase (NADPH): KPR0928_08925.
